N-acetylneuraminate and N-acetylmannosamine degradation I in an organism or community that the file does not name
Subsystem of PJ (cumbof/muODE), a genome-scale metabolic model of an organism or community that the file does not name. It holds 3 reactions and 1 gene.

- Neu5Ac <=> Pyruvate + N-Acetyl-D-mannosamine in the cytosol. N-Acetylneuraminate pyruvate-lyase (N-acetyl-D-mannosamine-forming) (EC 4.1.3.3), encoded by CP102285_1_3091.
- 5-acetamido-3,5-dideoxy-D-glycero-alpha-D-galacto-non-2-ulopyranosonate <=> Pyruvate + N-Acetyl-D-mannosamine in the cytosol. N-Acetylneuraminate pyruvate-lyase (N-acetyl-D-mannosamine-forming) (EC 4.1.3.3), encoded by CP102285_1_3091.
- 5-acetamido-3,5-dideoxy-D-glycero-beta-D-galacto-non-2-ulopyranosonate <=> Pyruvate + N-Acetyl-D-mannosamine in the cytosol. N-Acetylneuraminate pyruvate-lyase (N-acetyl-D-mannosamine-forming) (EC 4.1.3.3), encoded by CP102285_1_3091.